One subsystem of iST807 (jplfaria/play), a genome-scale metabolic model of Methanosarcina acetivorans C2A: 8 reactions and 11 genes.
The model file names no subsystems; reactions are grouped by the subsystem or pathway that their identifiers have in BiGG, VMH, KEGG or MetaCyc, so a group may be only a fragment of its pathway.

reaction | equation | compartment | EC | gene rule | PMID
Alanyl aminopeptidase (cys-gly) | cgly + h2o -> cys-L + gly | cytoplasm | 3.4.11.1, 3.4.11.2, 3.4.11.23 | MA_RS08340 or MA_RS13815 | -
Cysteine Desulfhydrase | h2o + cys-L -> h2s + pyr + nh4 | cytoplasm | 4.4.1.1, 4.4.1.28, 4.4.1.8 | MA_RS13170 | -
Cysteine transaminase | cys-L + akg <-> mercppyr + glu-L | cytoplasm | 2.6.1.1, 2.6.1.3 | MA_RS03340 or MA_RS07185 or MA_RS09470 | -
L-Cysteate:2-oxoglutarate aminotransferase | Lcyst + akg <-> glu-L + 3spyr | cytoplasm | 2.6.1.1 | MA_RS03340 or MA_RS07185 or MA_RS09470 | -
Sulfate adenyltransferase | so4 + gtp + h2o + atp -> gdp + aps + ppi + pi | cytoplasm | 2.7.7.4 | MA_RS19180 | -
Adenylyl-sulfate kinase | aps + atp -> h + adp + paps | cytoplasm | 2.7.1.25 | MA_RS22170 | -
Phosphoadenylyl-sulfate reductase (thioredoxin) | trdrd + paps -> pap + trdox + 2 h + so3 | cytoplasm | 1.8.4.8 | MA_RS15180 | -
Serine O-acetyltransferase | accoa + ser-L <-> coa + acser | cytoplasm | 2.3.1.30 | MA2721 or MA3442 | -

Subsystem: Cysteine Metabolism